Exchange and demand reactions in Dialister succinatiphilus YIT 11850
Subsystem of EMBL GEMs Dialister succinatiphilus YIT 11850, a genome-scale metabolic model of Dialister succinatiphilus YIT 11850. It holds 114 reactions.

Boundary reactions, extracellular space, both ways: H2O; H+; 2-Oxobutanoate; L-Leucine; L-alanine-D-glutamate-meso-2,6-diaminoheptanedioate; 4-Aminobenzoate; L-Alanine; Chloride; L-alanine-D-glutamate-meso-2,6-diaminoheptanedioate-D-alanine; Acetaldehyde; Phosphate; Ammonium; Adenine; L-Malate; D-Alanyl-D-alanine; D-Alanine; L-Glutamine; Glycine; L-Serine; L-Threonine; L-Arginine; N-Acetyl-D-glucosamine(anhydrous)N-Acetylmuramic acid; D Arabinose; Aerobactin minus Fe3; Aerobactin; Fe3+; L-Lysine; Ornithine; L-Aspartate; L-Phenylalanine; Potassium; L-Proline; Benzoate; Calcium; Citrate; L-Citrulline; Magnesium; Mn2+; Co2+; Zinc; Succinate; CO2; Coenzyme A; Cu2+; O2; L-Glutamate; Deoxyribose; D-Serine; Phosphoethanolamine KDO(2)-lipid (A); Ethanolamine; Fe2+; Enterochelin; Fe-enterobactin; Fumarate; D-Glucose 1-phosphate; Sn-Glycero-3-phosphoethanolamine; Alpha-D-Galactose 1-phosphate; Galactitol; Reduced glutathione; Glycerol 3-phosphate; Glycolate; 4-Amino-4-deoxy-L-arabinose modified core oligosaccharide lipid A (G. metallireducens, variant 2); Oxidized glutathione; Hydrogen peroxide; Guanine; Hydrogen sulfide; L-Histidine; 4-Hydroxyphenylacetate; Hypoxanthine; Indole 3 acetaldehyde; L-Isoleucine; Indole; KDO(2)-lipid IV(A); L-Lactate; D-Mannose 6-phosphate; Two linked disacharide pentapeptide murein units (uncrosslinked, middle of chain); Two disacharide linked murein units, pentapeptide crosslinked tetrapeptide (A2pm->D-ala) (middle of chain); Two disacharide linked murein units, pentapeptide corsslinked tripeptide (A2pm->A2pm) (middle of chain); Three linked disacharide pentapeptide murein units (uncrosslinked, middle of chain); Three disacharide linked murein units (pentapeptide crosslinked tetrapeptide (A2pm->D-ala) tetrapeptide corsslinked tetrapeptide (A2pm->D-ala)) (middle of chain); Two disacharide linked murein units, tetrapeptide corsslinked tetrapeptide (A2pm->D-ala) (middle of chain); Three disacharide linked murein units (tetrapeptide crosslinked tetrapeptide (A2pm->D-ala) & tetrapeptide corsslinked tetrapeptide (A2pm->D-ala)) (middle of chain); Two linked disacharide pentapeptide and tetrapeptide murein units (uncrosslinked, middle of chain); Two linked disacharide tetrapeptide murein units (uncrosslinked, middle of chain); Two linked disacharide tetrapeptide and tripeptide murein units (uncrosslinked, middle of chain); Two linked disacharide pentapeptide and tripeptide murein units (uncrosslinked, middle of chain); Melibiose; L-Methionine; Undecaprenyl-diphospho-N-acetylmuramoyl-(N-acetylglucosamine)-L-ala-D-glu-meso-2,6-diaminopimeloyl-D-ala-D-ala; Undecaprenyl diphosphate; Nitrite; N Ribosylnicotinamide C11H15N2O5; Nitrate; Phthiocerol dimycocerosate A (Mtb); (R)-Pantothenate; Propionate (n-C3:0); Putrescine; Pyridoxamine; Sulfate; Urate; L-Tyrosine; L-Valine; Raffinose; Ribitol; Spermidine; D-Ribose; Salmochelin-S4-Fe-III; Salmochelin-S4; Sucrose; Thymine; Uracil; Xanthine.
Boundary reactions, cytosol, leaves the system: 4-Hydroxy-benzyl alcohol; Siroheme.